One subsystem of blankName (saracardoso/Metabolic_Models), a genome-scale metabolic model of Homo sapiens: 572 reactions and 55 genes (part 2 of 4).

- 3'-hydroxy-simvastatin-lactone form [endoplasmic reticulum] -> 3'-hydroxy-simvastatin-lactone form [cytosol]. 3HSMVitr, no gene assigned. Closed in the default model.
- H2O + 3'-hydroxy-simvastatin-lactone form -> H+ + 3'-hydroxy-simvastatin-acid form in the cytosol. conversion of 3-hydroxy simvastatin lactone to acid form (EC 3.1.1.2), encoded by PON3. PMID 1976071, 9321523. Closed in the default model.
- ATP [cytosol] + H2O [cytosol] + 3'-hydroxy-simvastatin-acid form [cytosol] -> ADP [cytosol] + H+ [cytosol] + Pi [cytosol] + 3'-hydroxy-simvastatin-acid form [extracellular]. efflux of 3-hydroxy-simvastatin-acid form into bile, no gene assigned. Closed in the default model.
- 6'-beta-hydroxy simvastatin lactone [endoplasmic reticulum] -> 6'-beta-hydroxy simvastatin lactone [cytosol]. 6HSMVitr, no gene assigned. Closed in the default model.
- H2O + 6'-beta-hydroxy simvastatin lactone -> H+ + 6'-beta-hydroxy simvastatin acid in the cytosol. conversion of 6-beta-hydroxy simvastatin lactone to acid form (EC 3.1.1.2), encoded by PON3. PMID 1976071, 9321523. Closed in the default model.
- ATP [cytosol] + H2O [cytosol] + 6'-beta-hydroxy simvastatin acid [cytosol] -> ADP [cytosol] + H+ [cytosol] + Pi [cytosol] + 6'-beta-hydroxy simvastatin acid [extracellular]. efflux of 6-beta-hydroxy simvastatin acid into bile, no gene assigned. Closed in the default model.
- H+ + NADPH + O2 + simvastatin lactone form -> 2 H2O + NADP+ + 6'-exomethylene-simvastatin-lactone form in the endoplasmic reticulum. oxidation of simvastatin to 6-exomethylene lactone form (EC 1.14.13.-, 1.14.14.1), encoded by CYP2D6 or CYP3A5 or CYP2C8 or CYP3A4. PMID 9321523, 9804052, 1976071, 1971563, 15998357, 9217719, 16388406. Closed in the default model.
- NADPH + 2 O2 + 6'-exomethylene-simvastatin-lactone form -> H2O2 + NADP+ + 6'-beta-carboxy-simvastatin-lactone form in the endoplasmic reticulum. oxidation of 6-exomethylene simvastatin to 6-beta-hydroxy carboxy simvastatin lactone form (EC 1.14.13.-, 1.14.14.1), encoded by CYP2D6 or CYP3A5 or CYP2C8 or CYP3A4. PMID 9321523, 9804052, 1976071, 1971563, 15998357, 9217719, 16388406. Closed in the default model.
- H+ + H2O + NADPH + O2 + 6'-exomethylene-simvastatin-lactone form -> H2O2 + NADP+ + 6'-beta-hydroxy-methyl-simvastatin-lactone form in the endoplasmic reticulum. oxidation of 6-exomethylene simvastatin to 6-beta-hydroxy methyl simvastatin (EC 1.14.13.-, 1.14.14.1), encoded by CYP2D6 or CYP3A5 or CYP2C8 or CYP3A4. PMID 9321523, 9804052, 1976071, 1971563, 15998357, 9217719, 16388406. Closed in the default model.
- simvastatin dihydroxy acid form [cytosol] -> simvastatin dihydroxy acid form [endoplasmic reticulum]. SMVACIDitr, no gene assigned. Closed in the default model.
- UDP-glucuronate + simvastatin dihydroxy acid form -> UDP + simvastatin-acyl-glucuronide in the endoplasmic reticulum. glucuronidation of the open acid form of simvastatin (EC 2.4.1.17), encoded by UGT1A1 or UGT1A3. PMID 11950779.
- H2O + simvastatin-acyl-glucuronide -> glucuronate + H+ + simvastatin dihydroxy acid form in the endoplasmic reticulum. beta-glucuronidation of simvastatin-acyl-glucuronide to simvastatin dihydroxy acid form (EC 3.2.1.31), encoded by GUSB. PMID 11950779.
- simvastatin-acyl-glucuronide -> glucuronate + simvastatin lactone form in the endoplasmic reticulum. spontaneous conversion of glucuronide to lactone form of simvastatin, no gene assigned. PMID 11950779. Closed in the default model.
- pravastatin -> 3-alpha-iso-pravastatin in the cytosol. isomerization of pravastatin to 3-alpha-iso-pravastatin in hepatocytes, no gene assigned. PMID 9929499, 1680649, 11192473, 9804052. Closed in the default model.
- ATP [cytosol] + H2O [cytosol] + 3-alpha-iso-pravastatin [cytosol] -> ADP [cytosol] + H+ [cytosol] + Pi [cytosol] + 3-alpha-iso-pravastatin [extracellular]. efflux of 3-alpha-iso-pravastatin into bile, encoded by ABCC2 or ABCB11 or ABCG2. PMID 16714062, 17177112. Closed in the default model.
- HCO3- [cytosol] + 3-alpha-iso-pravastatin [extracellular] -> HCO3- [extracellular] + 3-alpha-iso-pravastatin [cytosol]. uptake of 3-alpha-iso-pravastatin by hepatocytes, encoded by SLCO1B1 or SLCO2B1. PMID 17177112. Closed in the default model.
- 3-alpha-iso-pravastatin [cytosol] -> 3-alpha-iso-pravastatin [extracellular]. 3-alpha-iso-pravastatin exit into portal blood, no gene assigned. PMID 11192473. Closed in the default model.
- pravastatin -> 6-epipravastatin in the cytosol. isomerization of pravastatin to 6-epi-pravastatin in hepatocytes, no gene assigned. PMID 9929499, 1680649, 11192473, 9804052. Closed in the default model.
- ATP [cytosol] + H2O [cytosol] + 6-epipravastatin [cytosol] -> ADP [cytosol] + H+ [cytosol] + Pi [cytosol] + 6-epipravastatin [extracellular]. efflux of 6-epipravastatin into bile, encoded by ABCC2 or ABCB11 or ABCG2. PMID 16714062, 17177112. Closed in the default model.
- HCO3- [cytosol] + 6-epipravastatin [extracellular] -> HCO3- [extracellular] + 6-epipravastatin [cytosol]. uptake of 6-epi-pravastatin by hepatocytes, encoded by SLCO1B1 or SLCO2B1. PMID 17177112. Closed in the default model.
- 6-epipravastatin [cytosol] -> 6-epipravastatin [extracellular]. 6-epi-pravastatin exit into portal blood, no gene assigned. PMID 11192473. Closed in the default model.
- ATP [cytosol] + H2O [cytosol] + pravastatin [cytosol] -> ADP [cytosol] + H+ [cytosol] + Pi [cytosol] + pravastatin [extracellular]. pravastatin efflux into lumen for excretion into feces, encoded by ABCC2 or ABCG2. PMID 17177112. Closed in the default model.
- H+ [extracellular] + pravastatin [extracellular] -> H+ [cytosol] + pravastatin [cytosol]. uptake of pravastatin by enterocytes via proton coupled mechanism, no gene assigned. PMID 11192473, 1680649, 11192473. Closed in the default model.
- pravastatin [cytosol] -> pravastatin [extracellular]. pravastatin exit into portal blood, no gene assigned. PMID 11192473. Closed in the default model.
- pravastatin [cytosol] <-> pravastatin [endoplasmic reticulum]. PVSitr, no gene assigned.
- H+ + 2 NADPH + 2 O2 + pravastatin -> 2 H2O + 2 NADP+ + 3'-alpha,5'beta-dihydroxy-pravastatin / 3'-alpha5'beta6'beta-trihydroxy pravastatin in the endoplasmic reticulum. conversion of pravastatin to 3-alpha-5-beta-dihydroxy pravastatin in entercoytes (EC 1.14.13.-), encoded by CYP3A4. PMID 9929499, 1680649, 9804052, 11192473. Closed in the default model.
- 3'-alpha,5'beta-dihydroxy-pravastatin / 3'-alpha5'beta6'beta-trihydroxy pravastatin [endoplasmic reticulum] -> 3'-alpha,5'beta-dihydroxy-pravastatin / 3'-alpha5'beta6'beta-trihydroxy pravastatin [cytosol]. 35DHPVSitr, no gene assigned. Closed in the default model.
- 3'-alpha,5'beta-dihydroxy-pravastatin / 3'-alpha5'beta6'beta-trihydroxy pravastatin [cytosol] -> 3'-alpha,5'beta-dihydroxy-pravastatin / 3'-alpha5'beta6'beta-trihydroxy pravastatin [extracellular]. 3-alpha-5-beta-dihydroxy pravastatin exit into portal blood, no gene assigned. PMID 11192473. Closed in the default model.
- HCO3- [cytosol] + 3'-alpha,5'beta-dihydroxy-pravastatin / 3'-alpha5'beta6'beta-trihydroxy pravastatin [extracellular] -> HCO3- [extracellular] + 3'-alpha,5'beta-dihydroxy-pravastatin / 3'-alpha5'beta6'beta-trihydroxy pravastatin [cytosol]. uptake of 3-alpha-5-beta-dihydroxy pravastatin by hepatocytes, encoded by SLCO1B1 or SLCO2B1. PMID 17177112. Closed in the default model.
- H+ + NADPH + O2 + pravastatin -> H2O + NADP+ + 3'-S-hydroxy-pravastatin in the endoplasmic reticulum. oxidation of pravastatin to 3-hydroxy pravastatin in hepatocytes (EC 1.14.13.-, 1.14.13.30), encoded by CYP3A4 or CYP4F2 or CYP4F3. PMID 9929499, 1680649, 9804052, 11192473. Closed in the default model.
- 3'-S-hydroxy-pravastatin [endoplasmic reticulum] -> 3'-S-hydroxy-pravastatin [cytosol]. 3HPVSitr, no gene assigned. Closed in the default model.
- ATP [cytosol] + H2O [cytosol] + 3'-S-hydroxy-pravastatin [cytosol] -> ADP [cytosol] + H+ [cytosol] + Pi [cytosol] + 3'-S-hydroxy-pravastatin [extracellular]. efflux of 3-S-hydroxy-pravastatin into bile, encoded by ABCC2 or ABCB11 or ABCG2. PMID 16714062, 17177112. Closed in the default model.
- 3'-S-hydroxy-pravastatin [cytosol] -> 3'-S-hydroxy-pravastatin [extracellular]. 3-hydroxy pravastatin exit into portal blood, no gene assigned. PMID 11192473. Closed in the default model.
- ATP + CoA + 3'-S-hydroxy-pravastatin -> AMP + PPi + 3'-S-hydroxy-pravastatin-CoA in the cytosol. 3HPVSCOAhc, no gene assigned.
- 3'-S-hydroxy-pravastatin-CoA [mitochondria] <-> 3'-S-hydroxy-pravastatin-CoA [cytosol]. 3HPVSCOAitm, no gene assigned.
- 3'-S-hydroxy-pravastatin-CoA [cytosol] -> 3'-S-hydroxy-pravastatin-CoA [peroxisome]. 3HPVSCOAitx, no gene assigned. Closed in the default model.
- 2 CoA + 2 H2O + 2 NAD+ + O2 + 3'-S-hydroxy-pravastatin-CoA -> 2 acetyl-CoA + 2 H+ + 2 H2O2 + 2 NADH + 3'-S-hydroxy-pravastatin-tetranor-CoA in the peroxisome. beta oxidation of 3-S-hydroxy-pravastatin-CoA to tetranor-CoA in hepatocytes, peroxisomes (EC 1.3.3.6, 4.2.1.17, 1.1.1.35, 2.3.1.16), encoded by ACAA1 or EHHADH or HSD17B4 or ACOX1. PMID 1680649. Closed in the default model.
- 3'-S-hydroxy-pravastatin-tetranor-CoA [peroxisome] -> 3'-S-hydroxy-pravastatin-tetranor-CoA [cytosol]. 3HPVSTETCOAitx, no gene assigned. Closed in the default model.
- 6 H+ + NADPH + 5 SAH + pravastatin -> 2 H2O + NADP+ + 5 SAM + desacyl dehydro-pravastatin in the endoplasmic reticulum. oxidation of pravastatin to desacyl pravastatin in hepatocytes (EC 1.14.13.-), encoded by CYP3A4. PMID 9929499, 1680649, 9804052, 11192474.
- desacyl dehydro-pravastatin [endoplasmic reticulum] <-> desacyl dehydro-pravastatin [cytosol]. DSPVSitr, no gene assigned.
- ATP [cytosol] + H2O [cytosol] + desacyl dehydro-pravastatin [cytosol] -> ADP [cytosol] + H+ [cytosol] + Pi [cytosol] + desacyl dehydro-pravastatin [extracellular]. efflux of desacyl dehydro-pravastatin into bile, encoded by ABCC2 or ABCB11 or ABCG2. PMID 16714062, 17177112. Closed in the default model.
- desacyl dehydro-pravastatin [cytosol] <-> desacyl dehydro-pravastatin [extracellular]. exit of desacyl dehydro-pravastatin into hepatic vein, no gene assigned. PMID 1680649, 11192473, 9804052, 16714062, 18563955.
- UDP-glucuronate + pravastatin -> H+ + UDP + pravastatin glucuronide in the endoplasmic reticulum. glucuronidation of pravastatin in hepatocytes, no gene assigned. PMID 1680649, 11950779. Closed in the default model.
- pravastatin glucuronide [endoplasmic reticulum] -> pravastatin glucuronide [cytosol]. PVSGLUCitr, no gene assigned. Closed in the default model.
- ATP [cytosol] + H2O [cytosol] + pravastatin glucuronide [cytosol] -> ADP [cytosol] + H+ [cytosol] + Pi [cytosol] + pravastatin glucuronide [extracellular]. efflux of pravastatin glucuronide into bile, encoded by ABCC2 or ABCB11 or ABCG2. PMID 16714062, 17177112. Closed in the default model.
- pravastatin glucuronide [cytosol] -> pravastatin glucuronide [extracellular]. exit of pravastatin glucuronide into hepatic vein, no gene assigned. PMID 1680649, 11192473, 9804052, 16714062, 18563955. Closed in the default model.
- 2 H+ + 2 NADPH + 2 O2 + pravastatin -> H2O2 + 2 NADP+ + triol metabolite of pravastatin in the endoplasmic reticulum. formation of triol metabolite of pravastatin in hepatocytes (EC 1.14.13.-), encoded by CYP3A4. PMID 9929499, 1680649, 9804052, 11192474. Closed in the default model.
- H+ + NADPH + O2 + triol metabolite of pravastatin -> 2 H2O + NADP+ + 3-keto-5,6,-dihydroxy-pravastatin in the endoplasmic reticulum. oxidation of triol metabolite to 3-keto-5,6,-dihydroxy-pravastatin in hepatocytes (EC 1.14.13.-), encoded by CYP3A4. PMID 9929499, 1680649, 9804052, 11192474. Closed in the default model.
- 3-keto-5,6,-dihydroxy-pravastatin [endoplasmic reticulum] -> 3-keto-5,6,-dihydroxy-pravastatin [cytosol]. 56DHPVSitr, no gene assigned. Closed in the default model.
- ATP [cytosol] + H2O [cytosol] + 3-keto-5,6,-dihydroxy-pravastatin [cytosol] -> ADP [cytosol] + H+ [cytosol] + Pi [cytosol] + 3-keto-5,6,-dihydroxy-pravastatin [extracellular]. efflux of 3-keto-5,6,-dihydroxy-pravastatin into bile, encoded by ABCC2 or ABCB11 or ABCG2. PMID 16714062, 17177112. Closed in the default model.
- 3-keto-5,6,-dihydroxy-pravastatin [cytosol] -> 3-keto-5,6,-dihydroxy-pravastatin [extracellular]. exit of 3-keto-5,6,-dihydroxy-pravastatin into hepatic vein, no gene assigned. PMID 1680649, 11192473, 9804052, 16714062, 18563955. Closed in the default model.
- triol metabolite of pravastatin [endoplasmic reticulum] -> triol metabolite of pravastatin [cytosol]. TRIPVSitr, no gene assigned. Closed in the default model.
- ATP [cytosol] + H2O [cytosol] + triol metabolite of pravastatin [cytosol] -> ADP [cytosol] + H+ [cytosol] + Pi [cytosol] + triol metabolite of pravastatin [extracellular]. efflux of triol metabolite of pravastatin into bile, encoded by ABCC2 or ABCB11 or ABCG2. PMID 16714062, 17177112. Closed in the default model.
- triol metabolite of pravastatin [cytosol] -> triol metabolite of pravastatin [extracellular]. exit of triol metabolite of pravastatin into hepatic vein, no gene assigned. PMID 1680649, 11192473, 9804052, 16714062, 18563955. Closed in the default model.
- H2O + atorvastatin-lactone -> H+ + atorvastatin-acid in the cytosol. conversion of lactone to acid form of atorvastatin in hepatocytes (EC 3.1.1.2), encoded by PON3. PMID 11038166, 14531725, 11950779. Closed in the default model.
- ATP [cytosol] + H2O [cytosol] + atorvastatin-acid [cytosol] -> ADP [cytosol] + H+ [cytosol] + Pi [cytosol] + atorvastatin-acid [extracellular]. efflux of atorvastatin acid by P-gp from the enterocytes into lumen (EC 3.6.3.44), encoded by ABCB1. PMID 10751037, 15616150.
- H+ [extracellular] + atorvastatin-acid [extracellular] -> H+ [cytosol] + atorvastatin-acid [cytosol]. uptake of atorvastatin by enterocytes by MCT1, encoded by SLC16A1. PMID 10751037, 14695265, 9639576. Closed in the default model.
- ATP + atorvastatin-acid -> AMP + PPi + atorvastatin-lactone in the cytosol. lactonization of atorvastatin in hepatocytes, no gene assigned. PMID 11038166, 14531725, 11950779. Closed in the default model.
- ATP [cytosol] + H2O [cytosol] + atorvastatin-lactone [cytosol] -> ADP [cytosol] + H+ [cytosol] + Pi [cytosol] + atorvastatin-lactone [extracellular]. efflux of atorvastatin lactone by P-gp from the enterocytes into lumen (EC 3.6.3.44), encoded by ABCB1. PMID 15616150.
- atorvastatin-lactone [extracellular] -> atorvastatin-lactone [cytosol]. passive diffusion of atorvastatin lactone into hepatocytes, no gene assigned. PMID 21710988, 14531725. Closed in the default model.
- atorvastatin-lactone [cytosol] -> atorvastatin-lactone [endoplasmic reticulum]. ATVLACitr, no gene assigned. Closed in the default model.
- H+ + NADPH + O2 + atorvastatin-lactone -> H2O + NADP+ + 2-hydroxy-atorvastatin-lactone / ortho-hydroxy-atorvastatin lactone in the endoplasmic reticulum. oxidation of atorvastatin lactone to 2-hydroxy-atorvastatin-lactone in hepatocytes (EC 1.14.13.-, 1.14.14.1), encoded by CYP3A5 or CYP3A4. PMID 14531725, 9804052, 12036392, 15998357, 16388406, 18720283. Closed in the default model.
- UDP-glucuronate + 2-hydroxy-atorvastatin-lactone / ortho-hydroxy-atorvastatin lactone -> H+ + UDP + 2-hydroxy-atorvastatin-lactone-glucuronide in the endoplasmic reticulum. glucuronidation of 2-hydroxy-atorvastatin-lactone in hepatocytes (EC 2.4.1.17), encoded by UGT1A3 or UGT1A4. PMID 17470524, 16258024. Closed in the default model.
- 2-hydroxy-atorvastatin-lactone-glucuronide [endoplasmic reticulum] -> 2-hydroxy-atorvastatin-lactone-glucuronide [cytosol]. 2HATVLACGLUCitr, no gene assigned. Closed in the default model.
- ATP [cytosol] + H2O [cytosol] + 2-hydroxy-atorvastatin-lactone-glucuronide [cytosol] -> ADP [cytosol] + H+ [cytosol] + Pi [cytosol] + 2-hydroxy-atorvastatin-lactone-glucuronide [extracellular]. efflux of 2-hydroxy-atorvastatin-lactone-glucuronide into bile, encoded by ABCC2 or ABCB1. PMID 17470524, 16258024. Closed in the default model.
- H+ + NADPH + O2 + atorvastatin-lactone -> H2O + NADP+ + 4-hydroxy-atorvastatin-lactone / para-hydroxy-atorvastatin lactone in the endoplasmic reticulum. oxidation of atorvastatin lactone to 4-hydroxy-atorvastatin-lactone in hepatocytes (EC 1.14.13.-, 1.14.14.1), encoded by CYP3A5 or CYP3A4. PMID 14531725, 9804052, 12036392, 15998357, 16388406, 18720283. Closed in the default model.
- 4-hydroxy-atorvastatin-lactone / para-hydroxy-atorvastatin lactone [endoplasmic reticulum] -> 4-hydroxy-atorvastatin-lactone / para-hydroxy-atorvastatin lactone [cytosol]. 4HATVLACitr, no gene assigned. Closed in the default model.
- H2O + 4-hydroxy-atorvastatin-lactone / para-hydroxy-atorvastatin lactone -> H+ + 4-hydroxy-atorvastatin-acid / para-hydroxy-atorvastatin acid in the cytosol. conversion of 4-hydroxy-atorvastatin-lactone to its acid form in hepatocytes (EC 3.1.1.2), encoded by PON3. PMID 11038166, 14531725, 11950779. Closed in the default model.
- ATP [cytosol] + H2O [cytosol] + 4-hydroxy-atorvastatin-acid / para-hydroxy-atorvastatin acid [cytosol] -> ADP [cytosol] + H+ [cytosol] + Pi [cytosol] + 4-hydroxy-atorvastatin-acid / para-hydroxy-atorvastatin acid [extracellular]. efflux of 4-hydroxy-atorvastatin-acid into bile, encoded by ABCC2 or ABCB1. PMID 17470524, 16258024. Closed in the default model.
- HCO3- [cytosol] + 4-hydroxy-atorvastatin-acid / para-hydroxy-atorvastatin acid [extracellular] -> HCO3- [extracellular] + 4-hydroxy-atorvastatin-acid / para-hydroxy-atorvastatin acid [cytosol]. uptake of 4-hydroxy-atorvastatin-acid into hepatocytes, encoded by SLCO1B1 or SLCO2B1. Closed in the default model.
- 4-hydroxy-atorvastatin-acid / para-hydroxy-atorvastatin acid [cytosol] -> 4-hydroxy-atorvastatin-acid / para-hydroxy-atorvastatin acid [extracellular]. efflux of 4-hydroxy-atorvastatin-acid into portal blood, no gene assigned. PMID 14531725, 9804052, 12036392, 18720283. Closed in the default model.
- ATP + 4-hydroxy-atorvastatin-acid / para-hydroxy-atorvastatin acid -> AMP + PPi + 4-hydroxy-atorvastatin-lactone / para-hydroxy-atorvastatin lactone in the cytosol. conversion of 4-hydroxy-atorvastatin-lactone to its acid form in hepatocytes, no gene assigned. PMID 11038166, 14531725, 11950779. Closed in the default model.
- ATP [cytosol] + H2O [cytosol] + 4-hydroxy-atorvastatin-lactone / para-hydroxy-atorvastatin lactone [cytosol] -> ADP [cytosol] + H+ [cytosol] + Pi [cytosol] + 4-hydroxy-atorvastatin-lactone / para-hydroxy-atorvastatin lactone [extracellular]. efflux of 4-hydroxy-atorvastatin-lactone into bile, encoded by ABCC2 or ABCB1. PMID 17470524, 16258024. Closed in the default model.
- HCO3- [cytosol] + 4-hydroxy-atorvastatin-lactone / para-hydroxy-atorvastatin lactone [extracellular] -> HCO3- [extracellular] + 4-hydroxy-atorvastatin-lactone / para-hydroxy-atorvastatin lactone [cytosol]. uptake of 4-hydroxy-atorvastatin-lactone into hepatocytes, encoded by SLCO1B1 or SLCO2B1. Closed in the default model.
- 4-hydroxy-atorvastatin-lactone / para-hydroxy-atorvastatin lactone [cytosol] -> 4-hydroxy-atorvastatin-lactone / para-hydroxy-atorvastatin lactone [extracellular]. efflux of 4-hydroxy-atorvastatin-lactone into portal blood, no gene assigned. PMID 14531725, 9804052, 12036392, 18720283. Closed in the default model.
- UDP-glucuronate + atorvastatin-lactone -> H+ + UDP + atorvastatin-lactone-ether-glucuronide / G3 in the endoplasmic reticulum. glucuronidation of atorvastatin lactone to atorvastain lactone ether glucuronide (G3) in hepatocytes (EC 2.4.1.17), encoded by UGT2B7 or UGT1A1 or UGT1A8 or UGT1A3 or UGT1A4. PMID 17470524. Closed in the default model.
- H2O + atorvastatin-lactone-ether-glucuronide / G3 -> glucuronate + atorvastatin-lactone in the endoplasmic reticulum. spontaneous conversion of atorvastain lactone ether glucuronide (G3) to atorvastatin-lactone in hepatocytes, no gene assigned. PMID 17470524. Closed in the default model.
- atorvastatin-acid [cytosol] -> atorvastatin-acid [endoplasmic reticulum]. ATVACIDitr, no gene assigned. Closed in the default model.
- H+ + NADPH + O2 + atorvastatin-acid -> H2O + NADP+ + 2-hydroxy-atorvastatin-acid / ortho-hydroxy-atorvastatin acid in the endoplasmic reticulum. oxidation of atorvastatin acid to 2-hydroxy-atorvastatin-acid in hepatocytes (EC 1.14.13.-, 1.14.14.1), encoded by CYP3A5 or CYP2C8 or CYP3A4. PMID 14531725, 9804052, 12036392, 15998357, 16388406, 18720283. Closed in the default model.
- UDP-glucuronate + 2-hydroxy-atorvastatin-acid / ortho-hydroxy-atorvastatin acid -> UDP + 2-hydroxy-atorvastatin-acyl-glucuronide in the endoplasmic reticulum. glucuronidation of 2-hydroxy-atorvastatin-acid in hepatocytes (EC 2.4.1.17), encoded by UGT1A3 or UGT1A4. PMID 17470524, 16258024. Closed in the default model.
- 2-hydroxy-atorvastatin-acyl-glucuronide [endoplasmic reticulum] -> 2-hydroxy-atorvastatin-acyl-glucuronide [cytosol]. 2HATVACIDGLUCitr, no gene assigned. Closed in the default model.
- ATP [cytosol] + H2O [cytosol] + 2-hydroxy-atorvastatin-acyl-glucuronide [cytosol] -> ADP [cytosol] + H+ [cytosol] + Pi [cytosol] + 2-hydroxy-atorvastatin-acyl-glucuronide [extracellular]. efflux of 2-hydroxy-atorvastatin-acyl-glucuronide into bile, encoded by ABCC2 or ABCB1. PMID 17470524, 16258024. Closed in the default model.
- 2-hydroxy-atorvastatin-acid / ortho-hydroxy-atorvastatin acid [endoplasmic reticulum] -> 2-hydroxy-atorvastatin-acid / ortho-hydroxy-atorvastatin acid [cytosol]. 2HATVACIDitr, no gene assigned. Closed in the default model.
- ATP + 2-hydroxy-atorvastatin-acid / ortho-hydroxy-atorvastatin acid -> AMP + PPi + 2-hydroxy-atorvastatin-lactone / ortho-hydroxy-atorvastatin lactone in the cytosol. conversion of 2-hydroxy-atorvastatin-acid to its lactone form in hepatocytes, no gene assigned. PMID 11038166, 14531725, 11950779. Closed in the default model.
- H2O + 2-hydroxy-atorvastatin-lactone / ortho-hydroxy-atorvastatin lactone -> H+ + 2-hydroxy-atorvastatin-acid / ortho-hydroxy-atorvastatin acid in the cytosol. conversion of 2-hydroxy-atorvastatin-lactone to its acid form in hepatocytes (EC 3.1.1.2), encoded by PON3. PMID 11038166, 14531725, 11950779. Closed in the default model.
- ATP [cytosol] + H2O [cytosol] + 2-hydroxy-atorvastatin-acid / ortho-hydroxy-atorvastatin acid [cytosol] -> ADP [cytosol] + H+ [cytosol] + Pi [cytosol] + 2-hydroxy-atorvastatin-acid / ortho-hydroxy-atorvastatin acid [extracellular]. efflux of 2-hydroxy-atorvastatin-acid into bile, encoded by ABCC2 or ABCB1. PMID 17470524, 16258024. Closed in the default model.
- HCO3- [cytosol] + 2-hydroxy-atorvastatin-acid / ortho-hydroxy-atorvastatin acid [extracellular] -> HCO3- [extracellular] + 2-hydroxy-atorvastatin-acid / ortho-hydroxy-atorvastatin acid [cytosol]. uptake of 2-hydroxy-atorvastatin-acid into hepatocytes, encoded by SLCO1B1 or SLCO2B1. Closed in the default model.
- 2-hydroxy-atorvastatin-acid / ortho-hydroxy-atorvastatin acid [cytosol] -> 2-hydroxy-atorvastatin-acid / ortho-hydroxy-atorvastatin acid [extracellular]. efflux of 2-hydroxy-atorvastatin-acid into portal blood, no gene assigned. PMID 14531725, 9804052, 12036392, 18720283. Closed in the default model.
- ATP [cytosol] + H2O [cytosol] + 2-hydroxy-atorvastatin-lactone / ortho-hydroxy-atorvastatin lactone [cytosol] -> ADP [cytosol] + H+ [cytosol] + Pi [cytosol] + 2-hydroxy-atorvastatin-lactone / ortho-hydroxy-atorvastatin lactone [extracellular]. efflux of 2-hydroxy-atorvastatin-lactone into bile, encoded by ABCC2 or ABCB1. PMID 17470524, 16258024. Closed in the default model.
- HCO3- [cytosol] + 2-hydroxy-atorvastatin-lactone / ortho-hydroxy-atorvastatin lactone [extracellular] -> HCO3- [extracellular] + 2-hydroxy-atorvastatin-lactone / ortho-hydroxy-atorvastatin lactone [cytosol]. uptake of 2-hydroxy-atorvastatin-lactone into hepatocytes, encoded by SLCO1B1 or SLCO2B1. Closed in the default model.
- 2-hydroxy-atorvastatin-lactone / ortho-hydroxy-atorvastatin lactone [cytosol] -> 2-hydroxy-atorvastatin-lactone / ortho-hydroxy-atorvastatin lactone [extracellular]. efflux of 2-hydroxy-atorvastatin-lactone into portal blood, no gene assigned. PMID 14531725, 9804052, 12036392, 18720283. Closed in the default model.
- H+ + NADPH + O2 + atorvastatin-acid -> H2O + NADP+ + 4-hydroxy-atorvastatin-acid / para-hydroxy-atorvastatin acid in the endoplasmic reticulum. oxidation of atorvastatin acid to 4-hydroxy-atorvastatin-acid in hepatocytes (EC 1.14.13.-, 1.14.14.1), encoded by CYP3A5 or CYP2C8 or CYP3A4. PMID 14531725, 9804052, 12036392, 15998357, 16388406, 18720283. Closed in the default model.
- 4-hydroxy-atorvastatin-acid / para-hydroxy-atorvastatin acid [endoplasmic reticulum] -> 4-hydroxy-atorvastatin-acid / para-hydroxy-atorvastatin acid [cytosol]. 4HATVACIDitr, no gene assigned. Closed in the default model.
- UDP-glucuronate + atorvastatin-acid -> UDP + atorvastatin-acyl-glucuronide / G2 in the endoplasmic reticulum. glucuronidation of atorvastatin to atorvastatin acyl glucuronide (G2) in hepatocytes (EC 2.4.1.17), encoded by UGT2B7 or UGT1A1 or UGT1A8 or UGT1A3 or UGT1A4. PMID 17470524. Closed in the default model.
- atorvastatin-acyl-glucuronide / G2 -> glucuronate + atorvastatin-lactone in the endoplasmic reticulum. spontaneous conversion of glucuronide (G2) to lactone form of atorvastatin, no gene assigned. PMID 17470524. Closed in the default model.
- 2 UDP-glucuronate + atorvastatin-acid -> 2 H+ + 2 UDP + atorvastatin-ether-glucuronide -G1 in the endoplasmic reticulum. glucuronidation of atorvastatin to atorvastatin ether glucuronide (G1) in hepatocytes (EC 2.4.1.17), encoded by UGT1A9 or UGT1A3 or UGT1A4. PMID 17470524. Closed in the default model.
- 2 H2O + atorvastatin-ether-glucuronide -G1 -> 2 glucuronate + atorvastatin-acid in the endoplasmic reticulum. spontaneous conversion of atorvastatin ether glucuronide (G1) to atorvastatin-acid, no gene assigned. PMID 17470524. Closed in the default model.
- atorvastatin-acid [extracellular] -> atorvastatin-acid [cytosol]. passive diffusion of atorvastatin into enterocytes, no gene assigned. PMID 21710988, 14531725. Closed in the default model.
- rosuvastatin [cytosol] -> rosuvastatin [extracellular]. exit of rosuvastatin into hepatic vein, no gene assigned. PMID 11256847, 14693307. Closed in the default model.
- rosuvastatin [cytosol] -> rosuvastatin [endoplasmic reticulum]. RSVitr, no gene assigned. Closed in the default model.
- H+ + NADPH + O2 + 2 SAH + rosuvastatin -> H2O2 + NADP+ + 2 SAM + N-desmethyl-rosuvastatin in the endoplasmic reticulum. demethylation of rosuvastatin in hepatocytes (EC 1.14.13.-), encoded by CYP2C9 or CYP2C19. PMID 14693307, 11256847, 22108655. Closed in the default model.
- 2 UDP-glucuronate + rosuvastatin -> 2 UDP + rosuvastatin-glucuronide in the endoplasmic reticulum. glucuronidation of rosuvastatin in hepatocytes, no gene assigned. PMID 14693307, 11256847, 22108655. Closed in the default model.
- rosuvastatin-glucuronide -> 2 glucuronate + rosuvastatin-5S-lactone in the endoplasmic reticulum. spontaneous conversion to rosuvastatin-5S-lactone in hepatocytes, no gene assigned. PMID 14693307, 11256847, 22108655, 11950779, 15801541. Closed in the default model.
- 2 H2O + rosuvastatin-glucuronide -> 2 glucuronate + 2 H+ + rosuvastatin in the endoplasmic reticulum. beta-glucuronidase of rosuvastatin-glucuronide in hepatocytes, no gene assigned. PMID 14693307, 11256847, 22108655, 11950779, 15801541. Closed in the default model.
- ATP [cytosol] + H2O [cytosol] + thiomethyl-sulphoxide-acetaminophen-glucuronide [cytosol] -> ADP [cytosol] + H+ [cytosol] + Pi [cytosol] + thiomethyl-sulphoxide-acetaminophen-glucuronide [extracellular]. efflux of thiomethyl-sulphoxide-acetaminophen-glucuronide into hepatic vein, no gene assigned. PMID 1026559, 11215692. Closed in the default model.
- 3-alpha-iso-pravastatin [endoplasmic reticulum] -> 3-alpha-iso-pravastatin [cytosol]. 3ISPVSitr, no gene assigned. Closed in the default model.
- 3-hydroxy-acetaminophen [cytosol] -> 3-hydroxy-acetaminophen [endoplasmic reticulum]. 3OHACMPitr, no gene assigned. Closed in the default model.
- 5-hydroxy-fluvastatin-glucuronide [cytosol] -> 5-hydroxy-fluvastatin-glucuronide [endoplasmic reticulum]. 5OHFVSGLUitr, no gene assigned. Closed in the default model.
- 6'-beta-carboxy-simvastatin-lactone form [cytosol] -> 6'-beta-carboxy-simvastatin-lactone form [endoplasmic reticulum]. 6CSMVitr, no gene assigned. Closed in the default model.
- 6'-beta-hydroxy-methyl-simvastatin-lactone form [cytosol] -> 6'-beta-hydroxy-methyl-simvastatin-lactone form [endoplasmic reticulum]. 6HMSMVitr, no gene assigned. Closed in the default model.
- 6-hydroxy-fluvastatin [cytosol] -> 6-hydroxy-fluvastatin [endoplasmic reticulum]. 6OHFVSitr, no gene assigned. Closed in the default model.
- 6-hydroxy-fluvastatin-glucuronide [cytosol] -> 6-hydroxy-fluvastatin-glucuronide [endoplasmic reticulum]. 6OHFVSGLUitr, no gene assigned. Closed in the default model.
- AM1Ac (cyclosporine) [cytosol] -> AM1Ac (cyclosporine) [endoplasmic reticulum]. AM1ACCSitr, no gene assigned. Closed in the default model.
- AM1c-glucuronide (cyclosporine) [cytosol] -> AM1c-glucuronide (cyclosporine) [endoplasmic reticulum]. AM1CGLCitr, no gene assigned. Closed in the default model.
- S-carboxy ibuprofen glucuronide [cytosol] -> S-carboxy ibuprofen glucuronide [endoplasmic reticulum]. CARIBUPGLU_Sitr, no gene assigned. Closed in the default model.
- cerivastatin-M31 [cytosol] -> cerivastatin-M31 [endoplasmic reticulum]. CRVSM31itr, no gene assigned. Closed in the default model.
- deoxy-fluvastatin-dinor [cytosol] -> deoxy-fluvastatin-dinor [peroxisome]. DEOXFVSitx, no gene assigned. Closed in the default model.
- N-desisopropyl-fluvastatin [cytosol] -> N-desisopropyl-fluvastatin [endoplasmic reticulum]. DESFVSitr, no gene assigned. Closed in the default model.
- 31-O-Desmethyl,19-Hydroxy,37, 39-Epoxy-tacrolimus [cytosol] -> 31-O-Desmethyl,19-Hydroxy,37, 39-Epoxy-tacrolimus [endoplasmic reticulum]. EPOXTACitr, no gene assigned. Closed in the default model.
- des-isopropyl-dihydro-fluvastatin-tetranor [cytosol] -> des-isopropyl-dihydro-fluvastatin-tetranor [endoplasmic reticulum]. FVSTETitr, no gene assigned. Closed in the default model.
- UDP-glucuronate + des-isopropyl-dihydro-fluvastatin-tetranor -> H+ + UDP + des-isopropyl-dihydro-fluvastatin-tetranor-glucuronide in the endoplasmic reticulum. glucuronidation of des-isopropyl-dihydro-fluvastatin-tetranor, no gene assigned. PMID 8104114. Closed in the default model.
- des-isopropyl-dihydro-fluvastatin-tetranor-glucuronide [cytosol] -> des-isopropyl-dihydro-fluvastatin-tetranor-glucuronide [endoplasmic reticulum]. FVSTETGLUitr, no gene assigned. Closed in the default model.
- glucuronide-conjugate of 3-methoxy-acetaminophen [cytosol] -> glucuronide-conjugate of 3-methoxy-acetaminophen [endoplasmic reticulum]. GLC3MEACPitr, no gene assigned. Closed in the default model.
- glucuronide-thiomethyl-acetaminophen conjugate [cytosol] -> glucuronide-thiomethyl-acetaminophen conjugate [endoplasmic reticulum]. GTACMPitr, no gene assigned. Closed in the default model.
- Losartan-N1-glucuronide [cytosol] -> Losartan-N1-glucuronide [endoplasmic reticulum]. LSTN1GLUCitr, no gene assigned. Closed in the default model.
- Losartan-M1 [cytosol] -> Losartan-M1 [endoplasmic reticulum]. LSTNM1itr, no gene assigned. Closed in the default model.
- Losartan-M2 [cytosol] -> Losartan-M2 [endoplasmic reticulum]. LSTNM2itr, no gene assigned. Closed in the default model.
- Losartan-M4 (glucuronide derivative) [cytosol] -> Losartan-M4 (glucuronide derivative) [endoplasmic reticulum]. LSTNM4itr, no gene assigned. Closed in the default model.
- Losartan-M5 [cytosol] -> Losartan-M5 [endoplasmic reticulum]. LSTNM5itr, no gene assigned. Closed in the default model.
- N-desmethyl-rosuvastatin [cytosol] -> N-desmethyl-rosuvastatin [endoplasmic reticulum]. NDERSVitr, no gene assigned. Closed in the default model.
- pitavastatin-M3 [cytosol] -> pitavastatin-M3 [endoplasmic reticulum]. PTVSTM3itr, no gene assigned. Closed in the default model.
- rosuvastatin-5S-lactone [cytosol] -> rosuvastatin-5S-lactone [endoplasmic reticulum]. RSVLACitr, no gene assigned. Closed in the default model.
- Torasemide-M3 [cytosol] -> Torasemide-M3 [endoplasmic reticulum]. TMDM3itr, no gene assigned. Closed in the default model.
- Torasemide-M5 [cytosol] -> Torasemide-M5 [endoplasmic reticulum]. TMDM5itr, no gene assigned. Closed in the default model.
- thiomethyl-sulphoxide-acetaminophen-glucuronide [cytosol] -> thiomethyl-sulphoxide-acetaminophen-glucuronide [endoplasmic reticulum]. TSACMGLUCitr, no gene assigned. Closed in the default model.
- H2O2 [endoplasmic reticulum] <-> H2O2 [cytosol]. H2O2itr, no gene assigned.
- H2O + NAD+ + UDP-glucuronate -> CO2 + NADH + udp-ribose in the cytosol. UDPRIBc, no gene assigned. Closed in the default model.

Subsystem: Drug metabolism